Pathway: Cationic antimicrobial peptide (CAMP) resistance - Ruegeria sp. TM1040
KEGG pathway sit01503
Organism: Ruegeria sp. TM1040 (Prokaryotes > Bacteria > Alphaproteobacteria > Ruegeria)
Projected from a reference pathway through KEGG orthologs, so not all of it need apply to this organism.
Class: Human Diseases > Drug resistance: antimicrobial

Interactions and regulation (reference wiring, genes placed by orthology):
TM1040_1599 [prtC] inhibits LL-37.
TM1040_3421 [acrA] binds TM1040_1991 [tolC].
TM1040_1404 [lpxA] activates KDO2-lipid A.

Genes:
TM1040_1599: Hemolysin-type calcium-binding region [K01406; EC 3.4.24.40]
TM1040_0866: N-acetylmuramoyl-L-alanine amidase [K01448; EC 3.5.1.28]
TM1040_1953: Peptidase S1C Do [K04771; EC 3.4.21.107]
TM1040_3421: secretion protein HlyD [K03585]
TM1040_1991: Type I secretion outer membrane protein TolC [K12340]
TM1040_1404: acyl-[acyl-carrier-protein]--UDP-N-acetylglucosamine O-acyltransferase [K00677; EC 2.3.1.129]
TM1040_1467: hypothetical protein [K14205; EC 2.3.2.3]
